iEco1301_UTI89 (laurashub/BMI206IndividualProject): Nucleotide Salvage Pathway
Organism: an organism or community that the file does not name
131 reactions and 69 genes.

reaction | equation | compartment | EC | gene rule | PMID
r_23PDE2PP: 2',3'-cyclic-nucleotide phosphodiesterase (UMP) (periplasm) | 2',3'-Cyclic UMP + H2O → 3'-UMP + H+ | periplasm | 3.1.4.16 | UTI89_C4863 | -
r_3NTD2PP: 3'-nucleotidase (UMP) (periplasm) | 3'-UMP + H2O → Phosphate + Uridine | periplasm | - | UTI89_C4863 | -
r_23PDE4PP: 2',3'-cyclic-nucleotide phosphodiesterase (CMP) (periplasm) | 2',3'-Cyclic CMP + H2O → 3'-cmp + H+ | periplasm | 3.1.4.16 | UTI89_C4863 | -
r_3NTD4PP: 3'-nucleotidase (CMP) (periplasm) | 3'-cmp + H2O → Cytidine + Phosphate | periplasm | - | UTI89_C4863 | -
r_23PDE7PP: 2',3'-cyclic-nucleotide phosphodiesterase (AMP) (periplasm) | 2',3'-Cyclic AMP + H2O → 3'-AMP + H+ | periplasm | 3.1.4.16 | UTI89_C4863 | -
r_3NTD7PP: 3'-nucleotidase (AMP) (periplasm) | 3'-AMP + H2O → Adenosine + Phosphate | periplasm | - | UTI89_C4863 | -
r_23PDE9PP: 2',3'-cyclic-nucleotide phosphodiesterase (GMP) (periplasm) | 2',3'-Cyclic GMP + H2O → 3'-GMP + H+ | periplasm | 3.1.4.16 | UTI89_C4863 | -
r_3NTD9PP: 3'-nucleotidase (GMP) (periplasm) | 3'-GMP + H2O → Guanosine + Phosphate | periplasm | - | UTI89_C4863 | -
r_ADK1: adenylate kinase | AMP + ATP ⇌ 2 ADP | cytosol | 2.7.4.3 | UTI89_C0504 | -
r_ADK3: adentylate kinase (GTP) | AMP + GTP ⇌ ADP + GDP | cytosol | - | UTI89_C0504 | -
r_ADNCYC: adenylate cyclase | ATP → cAMP + Diphosphate | cytosol | 4.6.1.1 | UTI89_C4404 | -
r_PDE1: 3',5'-cyclic-nucleotide phosphodiesterase | cAMP + H2O → AMP + H+ | cytosol | 3.1.4.17 | UTI89_C1721 | -
r_ADPRDP: ADPribose diphosphatase | ADPribose + H2O → AMP + 2 H+ + alpha-D-Ribose 5-phosphate | cytosol | 3.6.1.13 | (UTI89_C3929) or (UTI89_C3500) | -
r_AMPN: AMP nucleosidase | AMP + H2O → Adenine + alpha-D-Ribose 5-phosphate | cytosol | 3.2.2.4 | UTI89_C2223 | -
r_ADD: adenine deaminase | Adenine + H2O + H+ → Hypoxanthine + Ammonium | cytosol | 3.5.4.2 | UTI89_C4261 | -
r_HXAND: hypoxanthine dehydrogenase | H2O + Hypoxanthine + NAD+ → H+ + NADH + Xanthine | cytosol | - | UTI89_C3284 and UTI89_C3285 and UTI89_C3286 | -
r_PUNP7: purine-nucleoside phosphorylase (Xanthosine) | Phosphate + Xanthosine ⇌ alpha-D-Ribose 1-phosphate + Xanthine | cytosol | 2.4.2.1 | UTI89_C2772 | -
r_PUNP1: purine-nucleoside phosphorylase (Adenosine) | Adenosine + Phosphate ⇌ Adenine + alpha-D-Ribose 1-phosphate | cytosol | 2.4.2.1 | UTI89_P018 | -
r_ADPT: adenine phosphoribosyltransferase | Adenine + 5-Phospho-alpha-D-ribose 1-diphosphate → AMP + Diphosphate | cytosol | 2.4.2.7 | UTI89_C0499 | -
r_PUNP2: purine-nucleoside phosphorylase (Deoxyadenosine) | Deoxyadenosine + Phosphate ⇌ 2-Deoxy-D-ribose 1-phosphate + Adenine | cytosol | 2.4.2.1 | UTI89_P018 | -
r_DURIPP: deoxyuridine phosphorylase | Deoxyuridine + Phosphate ⇌ 2-Deoxy-D-ribose 1-phosphate + Uracil | cytosol | - | (UTI89_P016) or (UTI89_P018) | -
r_PUNP4: purine-nucleoside phosphorylase (Deoxyguanosine) | Deoxyguanosine + Phosphate ⇌ 2-Deoxy-D-ribose 1-phosphate + Guanine | cytosol | 2.4.2.1 | (UTI89_C2772) or (UTI89_P018) | -
r_PUNP6: purine-nucleoside phosphorylase (Deoxyinosine) | Deoxyinosine + Phosphate ⇌ 2-Deoxy-D-ribose 1-phosphate + Hypoxanthine | cytosol | 2.4.2.1 | (UTI89_C2772) or (UTI89_P018) | -
r_TMDPP: thymidine phosphorylase | Phosphate + Thymidine ⇌ 2-Deoxy-D-ribose 1-phosphate + Thymine | cytosol | 2.4.2.4 | UTI89_P016 | -
r_HXPRT: hypoxanthine phosphoribosyltransferase (Hypoxanthine) | Hypoxanthine + 5-Phospho-alpha-D-ribose 1-diphosphate → IMP + Diphosphate | cytosol | 2.4.2.8 | (UTI89_C0278) or (UTI89_C0138) | -
r_NTD11: 5'-nucleotidase (IMP) | H2O + IMP → Inosine + Phosphate | cytosol | 3.1.3.5 | UTI89_C3149 | -
r_INSH: Inosine hydrolase | H2O + Inosine → Hypoxanthine + D-Ribose | cytosol | 3.2.2.8 | UTI89_C0032 | -
r_PUNP5: purine-nucleoside phosphorylase (Inosine) | Inosine + Phosphate ⇌ Hypoxanthine + alpha-D-Ribose 1-phosphate | cytosol | 2.4.2.1 | (UTI89_C2772) or (UTI89_P018) | -
r_PUNP3: purine-nucleoside phosphorylase (Guanosine) | Guanosine + Phosphate ⇌ Guanine + alpha-D-Ribose 1-phosphate | cytosol | 2.4.2.1 | (UTI89_C2772) or (UTI89_P018) | -
r_GUAD: guanine deaminase | Guanine + H2O + H+ → Ammonium + Xanthine | cytosol | 3.5.4.3 | UTI89_C3304 | -
r_XAND: xanthine dehydrogenase | H2O + NAD+ + Xanthine → H+ + NADH + Urate | cytosol | 1.1.1.204 | UTI89_C3284 and UTI89_C3285 and UTI89_C3286 | -
r_XPPT: xanthine phosphoribosyltransferase | 5-Phospho-alpha-D-ribose 1-diphosphate + Xanthine → Diphosphate + Xanthosine 5'-phosphate | cytosol | 2.4.2.22 | UTI89_C0278 | -
r_NTD10: 5'-nucleotidase (XMP) | H2O + Xanthosine 5'-phosphate → Phosphate + Xanthosine | cytosol | 3.1.3.5 | UTI89_C3149 | -
r_XTSNH: Xanthosine hydrolase | H2O + Xanthosine → D-Ribose + Xanthine | cytosol | 3.2.2.8 | UTI89_C0032 | -
r_GUAPRT: guanine phosphoribosyltransferase | Guanine + 5-Phospho-alpha-D-ribose 1-diphosphate → GMP + Diphosphate | cytosol | 2.4.2.8 | (UTI89_C0278) or (UTI89_C0138) | -
r_GK1: guanylate kinase (GMP:ATP) | ATP + GMP ⇌ ADP + GDP | cytosol | 2.7.4.8 | UTI89_C4232 | -
r_NTD9: 5'-nucleotidase (GMP) | GMP + H2O → Guanosine + Phosphate | cytosol | 3.1.3.5 | UTI89_C3149 | -
r_GSNK: guanosine kinase | ATP + Guanosine → ADP + GMP + H+ | cytosol | - | UTI89_C0507 | -
r_PYNP2R: pyrimidine-nucleoside phosphorylase (uracil) | Phosphate + Uridine ⇌ alpha-D-Ribose 1-phosphate + Uracil | cytosol | 2.4.2.2 | UTI89_C4459 | -
r_UPPRT: uracil phosphoribosyltransferase | 5-Phospho-alpha-D-ribose 1-diphosphate + Uracil → Diphosphate + UMP | cytosol | 2.4.2.9 | UTI89_C2846 | -
r_NTD2: 5'-nucleotidase (UMP) | H2O + UMP → Phosphate + Uridine | cytosol | 3.1.3.5 | (UTI89_C3149) or (UTI89_C5122) | -
r_URIK2: uridine kinase (GTP:Uridine) | GTP + Uridine → GDP + H+ + UMP | cytosol | 2.7.1.48 | UTI89_C2368 | -
r_UMPK: UMP kinase | ATP + UMP ⇌ ADP + UDP | cytosol | 2.7.4.14 | (UTI89_C0988) or (UTI89_C0186) | -
r_INSK: insosine kinase | ATP + Inosine → ADP + H+ + IMP | cytosol | 2.7.1.73 | UTI89_C0507 | -
r_AP4AH: Ap4A hydrolase | P1,P4-Bis(5'-adenosyl) tetraphosphate + H2O → 2 ADP + 2 H+ | cytosol | 3.6.1.41 | UTI89_C0056 | -
r_AP5AH: Ap5A hydrolase | P1,P5-Bis(5'-adenosyl) pentaphosphate + H2O → ADP + ATP + 2 H+ | cytosol | - | UTI89_C0056 | -
r_ATPHS: ATP amine hydrolysis (spontaneous) | ATP + H2O + H+ → ITP + Ammonium | cytosol | - | none (spontaneous) | -
r_ADK4: adentylate kinase (ITP) | AMP + ITP ⇌ ADP + IDP | cytosol | - | UTI89_C0504 | -
r_NTP10: nucleoside-triphosphatase (ITP) | H2O + ITP → H+ + IDP + Phosphate | cytosol | 3.6.1.15 | (UTI89_P030) or (UTI89_C4801) | -
r_NTPP9: Nucleoside triphosphate pyrophosphorylase (itp) | H2O + ITP → H+ + IMP + Diphosphate | cytosol | 3.6.1.19 | UTI89_C3379 | -
r_CMPN: CMP nucleosidase | CMP + H2O → Cytosine + alpha-D-Ribose 5-phosphate | cytosol | 3.2.2.10 | NONE | -
r_CSND: Cytosine deaminase | Cytosine + H2O + H+ → Ammonium + Uracil | cytosol | 3.5.4.1 | UTI89_C0370 | -
r_CYTK1: cytidylate kinase (CMP) | ATP + CMP ⇌ ADP + CDP | cytosol | 2.7.4.14 | UTI89_C0988 | -
r_NDPK3: nucleoside-diphosphate kinase (ATP:CDP) | ATP + CDP ⇌ ADP + CTP | cytosol | 2.7.4.6 | (UTI89_C2872) or (UTI89_C0504) | -
r_NTP5: nucleoside-triphosphatase (CTP) | CTP + H2O → CDP + H+ + Phosphate | cytosol | 3.6.1.15 | UTI89_C4801 | -
r_RNDR3: ribonucleoside-diphosphate reductase (CDP) | CDP + Reduced thioredoxin → dCDP + H2O + Oxidized thioredoxin | cytosol | 1.17.4.1 | (UTI89_C2545 and UTI89_C2547 and UTI89_C2951) or (UTI89_C2545 and UTI89_C2547 and UTI89_C4380) | -
r_CYTK2: cytidylate kinase (dCMP) | ATP + dCMP ⇌ ADP + dCDP | cytosol | 2.7.4.14 | UTI89_C0988 | -
r_NDPK7: nucleoside-diphosphate kinase (ATP:dCDP) | ATP + dCDP ⇌ ADP + dCTP | cytosol | 2.7.4.6 | (UTI89_C0504) or (UTI89_C2872) | -
r_DCTPD: dCTP deaminase | dCTP + H2O + H+ → dUTP + Ammonium | cytosol | 3.5.4.13 | UTI89_C2367 | -
r_DUTPDP: dUTP diphosphatase | dUTP + H2O → dUMP + H+ + Diphosphate | cytosol | 3.6.1.23 | (UTI89_C4223) or (UTI89_C2563) | -
r_NTD1: 5'-nucleotidase (dUMP) | dUMP + H2O → Deoxyuridine + Phosphate | cytosol | 3.1.3.5 | (UTI89_C2605) or (UTI89_C3149) or (UTI89_C5122) | -
r_DURIK1: deoxyuridine kinase (ATP:Deoxyuridine) | ATP + Deoxyuridine → ADP + dUMP + H+ | cytosol | - | UTI89_C1446 | -
r_TMDS: thymidylate synthase | dUMP + 5,10-Methylenetetrahydrofolate → 7,8-Dihydrofolate + dTMP | cytosol | 2.1.1.45 | UTI89_C3262 | -
r_DTMPK: dTMP kinase | ATP + dTMP ⇌ ADP + dTDP | cytosol | 2.7.4.9 | (UTI89_C1234) or (UTI89_1233) | -
r_NDPK4: nucleoside-diphosphate kinase (ATP:dTDP) | ATP + dTDP ⇌ ADP + dTTP | cytosol | 2.7.4.6 | (UTI89_C0504) or (UTI89_C2872) | -
r_NTPP7: Nucleoside triphosphate pyrophosphorylase (dttp) | dTTP + H2O → dTMP + H+ + Diphosphate | cytosol | - | (UTI89_C3185) or (UTI89_C2563) | -
r_NTD5: 5'-nucleotidase (dTMP) | dTMP + H2O → Phosphate + Thymidine | cytosol | 3.1.3.5 | (UTI89_C2605) or (UTI89_C3149) or (UTI89_C5122) | -
r_TMDK1: thymidine kinase (ATP:thymidine) | ATP + Thymidine → ADP + dTMP + H+ | cytosol | 2.7.1.21 | UTI89_C1446 | -
r_URIDK2R: uridylate kinase (dUMP) | ATP + dUMP ⇌ ADP + dUDP | cytosol | - | UTI89_C0186 | -
r_NDPK6: nucleoside-diphosphate kinase (ATP:dUDP) | ATP + dUDP ⇌ ADP + dUTP | cytosol | 2.7.4.6 | (UTI89_C0504) or (UTI89_C2872) | -
r_NTPP3: Nucleoside triphosphate pyrophosphorylase (dctp) | dCTP + H2O → dCMP + H+ + Diphosphate | cytosol | - | (UTI89_C3185) or (UTI89_C1974) or (UTI89_C2563) | -
r_NTD3: 5'-nucleotidase (dCMP) | dCMP + H2O → Deoxycytidine + Phosphate | cytosol | 3.1.3.5 | (UTI89_C2605) or (UTI89_C3149) | -
r_DCYTD: deoxycytidine deaminase | Deoxycytidine + H2O + H+ → Deoxyuridine + Ammonium | cytosol | 3.5.4.14 | UTI89_C2447 | -
r_RNDR3B: ribonucleoside-diphosphate reductase (CDP) (glutaredoxin) | CDP + glutaredoxin (reduced) → dCDP + glutaredoxin (oxidized) + H2O | cytosol | - | (UTI89_C1863 and UTI89_C3072 and UTI89_C3073) or (UTI89_C1197 and UTI89_C3072 and UTI89_C3073) or (UTI89_C0859 and UTI89_C3072 and UTI89_C3073) or (UTI89_C3072 and UTI89_C3073 and UTI89_C4194) | -
r_NTPP4: Nucleoside triphosphate pyrophosphorylase (ctp) | CTP + H2O → CMP + H+ + Diphosphate | cytosol | - | (UTI89_C3185) or (UTI89_C1974) | -
r_RNTR3C: ribonucleoside-triphosphate reductase (CTP) (flavodoxin) | CTP + flavodoxin (reduced) → dCTP + flavodoxin (oxidized) + H2O | cytosol | - | (UTI89_C3315 and UTI89_C4885) or (UTI89_C0694 and UTI89_C4549 and UTI89_C4884 and UTI89_C4885) or (UTI89_C0694 and UTI89_C4885) or (UTI89_C3315 and UTI89_C4549 and UTI89_C4884 and UTI89_C4885) | -
r_GP4GH: Gp4G hydrolase | P1,P4-Bis(5'-guanosyl) tetraphosphate + H2O → 2 GDP + 2 H+ | cytosol | - | UTI89_C0056 | -
r_GTPHS: GTP amine hydrolysis (spontaneous) | GTP + H2O + H+ → Ammonium + XTP | cytosol | - | none (spontaneous) | -
r_NTP12: nucleoside-triphosphatase (XTP) | H2O + XTP → H+ + Phosphate + XDP | cytosol | 3.6.1.15 | UTI89_P030 | -
r_NTPP11: Nucleoside triphosphate pyrophosphorylase (xtp) | H2O + XTP → H+ + Diphosphate + Xanthosine 5'-phosphate | cytosol | 3.6.1.19 | UTI89_C3379 | -
r_NDPK1: nucleoside-diphosphate kinase (ATP:GDP) | ATP + GDP ⇌ ADP + GTP | cytosol | 2.7.4.6 | (UTI89_C0504) or (UTI89_C2872) | -
r_NDPK2: nucleoside-diphosphate kinase (ATP:UDP) | ATP + UDP ⇌ ADP + UTP | cytosol | 2.7.4.6 | (UTI89_C0504) or (UTI89_C2872) | -
r_NTPP8: Nucleoside triphosphate pyrophosphorylase (utp) | H2O + UTP → H+ + Diphosphate + UMP | cytosol | - | UTI89_C3185 | -
r_RNTR4C: ribonucleoside-triphosphate reductase (UTP) (flavodoxin) | flavodoxin (reduced) + UTP → dUTP + flavodoxin (oxidized) + H2O | cytosol | - | (UTI89_C0694 and UTI89_C4549 and UTI89_C4884 and UTI89_C4885) or (UTI89_C3315 and UTI89_C4885) or (UTI89_C0694 and UTI89_C4885) or (UTI89_C3315 and UTI89_C4549 and UTI89_C4884 and UTI89_C4885) | -
r_NNATR: nicotinate-nucleotide adenylyltransferase | ATP + H+ + Nicotinate D-ribonucleotide ⇌ Deamino-NAD+ + Diphosphate | cytosol | 2.7.7.18 | UTI89_C0646 | -
r_NTD10PP: 5'-nucleotidase (XMP) | H2O + Xanthosine 5'-phosphate → Phosphate + Xanthosine | periplasm | 3.1.3.5 | (UTI89_C0510) or (UTI89_C4681) | -
r_NTD11PP: 5'-nucleotidase (IMP) | H2O + IMP → Inosine + Phosphate | periplasm | 3.1.3.5 | (UTI89_C0510) or (UTI89_C4681) | -
r_NTD12PP: 5'-nucleotidase (dIMP) (periplasm) | dIMP + H2O → Deoxyinosine + Phosphate | periplasm | 3.1.3.5 | (UTI89_C0510) or (UTI89_C4681) | -
r_NTD1PP: 5'-nucleotidase (dUMP) | dUMP + H2O → Deoxyuridine + Phosphate | periplasm | 3.1.3.5 | (UTI89_C0510) or (UTI89_C4681) | -
r_NTD2PP: 5'-nucleotidase (UMP) | H2O + UMP → Phosphate + Uridine | periplasm | 3.1.3.5 | (UTI89_C0510) or (UTI89_C4681) | -
r_NTD3PP: 5'-nucleotidase (dCMP) | dCMP + H2O → Deoxycytidine + Phosphate | periplasm | 3.1.3.5 | (UTI89_C0510) or (UTI89_C4681) | -
r_NTD4: 5'-nucleotidase (CMP) | CMP + H2O → Cytidine + Phosphate | cytosol | 3.1.3.5 | UTI89_C3149 | -
r_CYTD: cytidine deaminase | Cytidine + H2O + H+ → Ammonium + Uridine | cytosol | 3.5.4.5 | UTI89_C2447 | -
r_CYTDK2: cytidine kinase (GTP) | Cytidine + GTP → CMP + GDP + H+ | cytosol | - | UTI89_C2368 | -
r_NTD4PP: 5'-nucleotidase (CMP) | CMP + H2O → Cytidine + Phosphate | periplasm | 3.1.3.5 | (UTI89_C0510) or (UTI89_C4681) | -
r_NTD5PP: 5'-nucleotidase (dTMP) | dTMP + H2O → Phosphate + Thymidine | periplasm | 3.1.3.5 | (UTI89_C0510) or (UTI89_C4681) | -
r_NTD6PP: 5'-nucleotidase (dAMP) | dAMP + H2O → Deoxyadenosine + Phosphate | periplasm | 3.1.3.5 | (UTI89_C0510) or (UTI89_C4681) | -
r_NTD7: 5'-nucleotidase (AMP) | AMP + H2O → Adenosine + Phosphate | cytosol | 3.1.3.5 | UTI89_C3149 | -
r_ADA: Adenosine deaminase | Adenosine + H2O + H+ → Inosine + Ammonium | cytosol | 3.5.4.4 | UTI89_C1827 | -
r_ADNK1: adenosine kinase | Adenosine + ATP → ADP + AMP + H+ | cytosol | 2.7.1.20 | UTI89_C0504 | -
r_NTD7PP: 5'-nucleotidase (AMP) | AMP + H2O → Adenosine + Phosphate | periplasm | 3.1.3.5 | (UTI89_C0510) or (UTI89_C4681) | -
r_NTD8PP: 5'-nucleotidase (dGMP) | dGMP + H2O → Deoxyguanosine + Phosphate | periplasm | 3.1.3.5 | (UTI89_C0510) or (UTI89_C4681) | -
r_NTD9PP: 5'-nucleotidase (GMP) | GMP + H2O → Guanosine + Phosphate | periplasm | 3.1.3.5 | (UTI89_C0510) or (UTI89_C4681) | -
r_NTP1: nucleoside-triphosphatase (ATP) | ATP + H2O → ADP + H+ + Phosphate | cytosol | 3.6.1.15 | UTI89_C4801 | -
r_NTP3: nucleoside-triphosphatase (GTP) | GTP + H2O → GDP + H+ + Phosphate | cytosol | 3.6.1.15 | UTI89_C4801 | -
r_NTP3PP: nucleoside-triphosphatase (GTP) (periplasm) | GTP + H2O → GDP + H+ + Phosphate | periplasm | 3.6.1.15 | UTI89_C1058 | -
r_NTPP2: Nucleoside triphosphate pyrophosphorylase (gtp) | GTP + H2O → GMP + H+ + Diphosphate | cytosol | - | (UTI89_C3185) or (UTI89_C0108) | -
r_NTPP6: Nucleoside triphosphate pyrophosphorylase (atp) | ATP + H2O → AMP + H+ + Diphosphate | cytosol | - | UTI89_C3185 | -
r_NTPTP2: Nucleoside triphosphate tripolyhydrolase | GTP + H2O → Guanosine + Inorganic triphosphate | cytosol | 3.1.5.1 | UTI89_C0176 | -
r_RNDR1: ribonucleoside-diphosphate reductase (ADP) | ADP + Reduced thioredoxin → dADP + H2O + Oxidized thioredoxin | cytosol | 1.17.4.1 | (UTI89_C2545 and UTI89_C2547 and UTI89_C4380) or (UTI89_C2545 and UTI89_C2547 and UTI89_C2951) | -
r_DADK: deoxyadenylate kinase | ATP + dAMP ⇌ ADP + dADP | cytosol | 2.7.4.11 | UTI89_C0504 | -
r_NDPK8: nucleoside-diphosphate kinase (ATP:dADP) | ATP + dADP ⇌ ADP + dATP | cytosol | 2.7.4.6 | (UTI89_C0504) or (UTI89_C2872) | -
r_DATPHS: dATP amine hydrolysis (spontaneous) | dATP + H2O + H+ → dITP + Ammonium | cytosol | - | none (spontaneous) | -
r_NTP11: nucleoside-triphosphatase (dITP) | dITP + H2O → dIDP + H+ + Phosphate | cytosol | 3.6.1.15 | UTI89_P030 | -
r_NTPP10: Nucleoside triphosphate pyrophosphorylase (ditp) | dITP + H2O → dIMP + H+ + Diphosphate | cytosol | 3.6.1.19 | UTI89_C3379 | -
r_NTD12: 5'-nucleotidase (dIMP) | dIMP + H2O → Deoxyinosine + Phosphate | cytosol | 3.1.3.5 | (UTI89_C2605) or (UTI89_C3149) | -
r_NTPP5: Nucleoside triphosphate pyrophosphorylase (datp) | dATP + H2O → dAMP + H+ + Diphosphate | cytosol | - | (UTI89_C3185) or (UTI89_C2090) | -
r_NTD6: 5'-nucleotidase (dAMP) | dAMP + H2O → Deoxyadenosine + Phosphate | cytosol | 3.1.3.5 | (UTI89_C2605) or (UTI89_C3149) | -
r_DADA: Deoxyadenosine deaminase | Deoxyadenosine + H2O + H+ → Deoxyinosine + Ammonium | cytosol | - | UTI89_C1827 | -
r_RNDR1B: ribonucleoside-diphosphate reductase (ADP) (glutaredoxin) | ADP + glutaredoxin (reduced) → dADP + glutaredoxin (oxidized) + H2O | cytosol | - | (UTI89_C1863 and UTI89_C3072 and UTI89_C3073) or (UTI89_C0859 and UTI89_C3072 and UTI89_C3073) or (UTI89_C1197 and UTI89_C3072 and UTI89_C3073) or (UTI89_C3072 and UTI89_C3073 and UTI89_C4194) | -
r_RNDR2: ribonucleoside-diphosphate reductase (GDP) | GDP + Reduced thioredoxin → dGDP + H2O + Oxidized thioredoxin | cytosol | 1.17.4.1 | (UTI89_C2545 and UTI89_C2547 and UTI89_C2951) or (UTI89_C2545 and UTI89_C2547 and UTI89_C4380) | -
r_DGK1: deoxyguanylate kinase (dGMP:ATP) | ATP + dGMP ⇌ ADP + dGDP | cytosol | 2.7.4.8 | UTI89_C4232 | -
r_NDPK5: nucleoside-diphosphate kinase (ATP:dGDP) | ATP + dGDP ⇌ ADP + dGTP | cytosol | 2.7.4.6 | (UTI89_C0504) or (UTI89_C2872) | -
r_NTPP1: Nucleoside triphosphate pyrophosphorylase (dgtp) | dGTP + H2O → dGMP + H+ + Diphosphate | cytosol | - | (UTI89_C3185) or (UTI89_C0108) | -
r_NTD8: 5'-nucleotidase (dGMP) | dGMP + H2O → Deoxyguanosine + Phosphate | cytosol | 3.1.3.5 | (UTI89_C2605) or (UTI89_C3149) | -
r_NTPTP1: Nucleoside triphosphate tripolyhydrolase | dGTP + H2O → Deoxyguanosine + Inorganic triphosphate | cytosol | 3.1.5.1 | UTI89_C0176 | -
r_RNDR2B: ribonucleoside-diphosphate reductase (GDP) (glutaredoxin) | GDP + glutaredoxin (reduced) → dGDP + glutaredoxin (oxidized) + H2O | cytosol | - | (UTI89_C3072 and UTI89_C3073 and UTI89_C4194) or (UTI89_C1197 and UTI89_C3072 and UTI89_C3073) or (UTI89_C1863 and UTI89_C3072 and UTI89_C3073) or (UTI89_C0859 and UTI89_C3072 and UTI89_C3073) | -
r_RNDR4: ribonucleoside-diphosphate reductase (UDP) | Reduced thioredoxin + UDP → dUDP + H2O + Oxidized thioredoxin | cytosol | 1.17.4.1 | (UTI89_C2545 and UTI89_C2547 and UTI89_C2951) or (UTI89_C2545 and UTI89_C2547 and UTI89_C4380) | -
r_RNDR4B: ribonucleoside-diphosphate reductase (UDP) (glutaredoxin) | glutaredoxin (reduced) + UDP → dUDP + glutaredoxin (oxidized) + H2O | cytosol | - | (UTI89_C1197 and UTI89_C3072 and UTI89_C3073) or (UTI89_C3072 and UTI89_C3073 and UTI89_C4194) or (UTI89_C1863 and UTI89_C3072 and UTI89_C3073) or (UTI89_C0859 and UTI89_C3072 and UTI89_C3073) | -
r_RNTR1C: ribonucleoside-triphosphate reductase (ATP) (flavodoxin) | ATP + flavodoxin (reduced) → dATP + flavodoxin (oxidized) + H2O | cytosol | - | (UTI89_C3315 and UTI89_C4549 and UTI89_C4884 and UTI89_C4885) or (UTI89_C3315 and UTI89_C4885) or (UTI89_C0694 and UTI89_C4885) or (UTI89_C0694 and UTI89_C4549 and UTI89_C4884 and UTI89_C4885) | -
r_RNTR2C: ribonucleoside-triphosphate reductase (GTP) (flavodoxin) | flavodoxin (reduced) + GTP → dGTP + flavodoxin (oxidized) + H2O | cytosol | - | (UTI89_C0694 and UTI89_C4885) or (UTI89_C3315 and UTI89_C4885) or (UTI89_C3315 and UTI89_C4549 and UTI89_C4884 and UTI89_C4885) or (UTI89_C0694 and UTI89_C4549 and UTI89_C4884 and UTI89_C4885) | -

Genes: UTI89_C4863, UTI89_C1827, UTI89_C4261, UTI89_C0504, UTI89_C4404, UTI89_C3929, UTI89_C3500, UTI89_C0499, UTI89_C2223, UTI89_C0056, NONE, UTI89_C0370, UTI89_C2447, UTI89_C2368, UTI89_C0988, UTI89_C2367, UTI89_C4232, UTI89_C1234, UTI89_1233, UTI89_C1446, UTI89_P016, UTI89_P018, UTI89_C4223, UTI89_C2563, UTI89_C0507, UTI89_C3304, UTI89_C0278, UTI89_C0138, UTI89_C3284, UTI89_C3285, UTI89_C3286, UTI89_C0032, UTI89_C2872, UTI89_C0646, UTI89_C2605, UTI89_C3149, UTI89_C5122, UTI89_C0510, UTI89_C4681, UTI89_C4801, UTI89_P030, UTI89_C1058, UTI89_C3185, UTI89_C0108, UTI89_C3379, UTI89_C1974, UTI89_C2090, UTI89_C0176, UTI89_C1721, UTI89_C2772, UTI89_C4459, UTI89_C2545, UTI89_C2547, UTI89_C4380, UTI89_C2951, UTI89_C1863, UTI89_C3072, UTI89_C3073, UTI89_C0859, UTI89_C1197, UTI89_C4194, UTI89_C3315, UTI89_C4549, UTI89_C4884, UTI89_C4885, UTI89_C0694, UTI89_C3262, UTI89_C0186, UTI89_C2846